One subsystem of AGORA2 Bacillus cereus G9842, a genome-scale metabolic model of Bacillus cereus G9842, version 2.01: 4 reactions and 4 genes.

reaction | equation | compartment | EC | gene rule | PMID
Dimethylallyltranstransferase | Dimethylallyl diphosphate + Isopentenyl diphosphate -> Geranyl diphosphate + Diphosphate | cytosol | 2.5.1.1 | 6666666.58845.peg.4213 | -
Geranyltranstransferase | Geranyl diphosphate + Isopentenyl diphosphate -> Farnesyl diphosphate + Diphosphate | cytosol | 2.5.1.10 | 6666666.58845.peg.4213 | -
Farnesyltranstransferase | Farnesyl diphosphate + Isopentenyl diphosphate -> 2-trans,6-trans,10-trans-geranylgeranyl diphosphate(3-) + Diphosphate | cytosol | 2.5.1.29 | 6666666.58845.peg.1414 or 6666666.58845.peg.1416 | -
Farnesyltranstransferase (Trans, Trans, Cis-Geranylgeranyl Diphosphate-Generating) | Farnesyl diphosphate + Isopentenyl diphosphate -> Diphosphate + trans,trans,cis-Geranylgeranyl diphosphate | cytosol | 2.5.1.- | 6666666.58845.peg.3846 | -

Genes: 6666666.58845.peg.4213, 6666666.58845.peg.1414, 6666666.58845.peg.1416, 6666666.58845.peg.3846

Subsystem: Cholesterol metabolism